AGORA2 Escherichia coli KTE220: Valine, leucine, and isoleucine metabolism
Organism: Escherichia coli KTE220
31 reactions and 40 genes.

1. acyl-CoA dehydrogenase (Isobutiryl-CoA) (ACOADH2), EC 1.3.8.1
   2 isobutyryl-CoA(4-) + O2 -> 2 2-Methylprop-2-enoyl-CoA + 2 H2O  (cytosol)
   Genes: A17E_RS23190

2. (2S)-alpha-Leucine 2,3-aminomutase (ALAM)
   L-leucine <-> (3R)-beta-Leucine  (cytosol)
   Genes: A17E_RS12810

3. dihydroxy-acid dehydratase (2,3-dihydroxy-3-methylbutanoate) (DHAD1), EC 4.2.1.9
   (R)-2,3-Dihydroxy-3-methylbutanoate -> 3-methyl-2-oxobutanoate + H2O  (cytosol)
   Genes: 1181766.3.3880.peg or 1181766.3.4502.peg

4. 3-methyl-2-oxobutanoate synthase (3MOBS), EC 2.3.3.13, 4.1.3.12
   3-Carboxy-3-hydroxy-4-methylpentanoate + CoA + H+ <-> 3-methyl-2-oxobutanoate + Acetyl-CoA + H2O  (cytosol)
   Genes: 1181766.3.4697.peg

5. Valine Transaminase (VALTA), EC 2.6.1.42, 2.6.1.6
   2-Oxoglutarate + L-valine <-> 3-methyl-2-oxobutanoate + L-glutamate  (cytosol)
   Genes: 1181766.3.3879_18.peg

6. Valine-pyruvate aminotransferase, reversible (VPAMTr), EC 2.6.1.66
   Pyruvate + L-valine <-> 3-methyl-2-oxobutanoate + L-alanine  (cytosol)
   Genes: 1181766.3.3667.peg

7. Isoleucine Transaminase (ILETA), EC 2.6.1.42
   2-Oxoglutarate + L-isoleucine <-> 3-methyl-2-oxopentanoate + L-glutamate  (cytosol)
   Genes: 1181766.3.3879_18.peg

8. 2-oxoisovalerate dehydrogenase (acylating; 3-methyl-2-oxopentanoate) (OIVD3), EC 1.2.1.25
   3-methyl-2-oxopentanoate + CoA + NAD+ -> 2-methylbutanoyl-CoA(4-) + CO2 + NADH  (cytosol)

9. (S)-2-methylbutanoyl-CoA:oxygen 2,3-oxidoreductase (ACOAD20), EC 1.3.8.1
   2 2-methylbutanoyl-CoA(4-) + O2 -> 2 2-methylcrotonoyl-CoA(4-) + 2 H2O  (cytosol)
   Genes: A17E_RS23190

10. Leucine Transaminase (LEUTA), EC 2.6.1.42, 2.6.1.6, 2.6.1.67
   2-Oxoglutarate + L-leucine <-> 4-methyl-2-oxopentanoate + L-glutamate  (cytosol)
   Genes: 1181766.3.3879_18.peg

11. 2-oxoisovalerate dehydrogenase (acylating; 4-methyl-2-oxopentaoate) (OIVD1r), EC 1.2.1.25
   4-methyl-2-oxopentanoate + CoA + NAD+ <-> CO2 + Isovaleryl-CoA + NADH  (cytosol)

12. 3 hydroxyisobutyrate dehydrogenase (HIBD), EC 1.1.1.31
   3-hydroxy-2-methylpropanoate + NAD+ -> 2-methyl-3-oxopropanoate + H+ + NADH  (cytosol)
   Genes: A17E_RS04575 or A17E_RS12465

13. (2R,3S)-3-methylmalate:NAD+ oxidoreductase (IPMD2)
   D-erythro-3-Methylmalate + NAD+ -> 2-Oxobutanoate + CO2 + NADH  (cytosol)
   Genes: 1181766.3.4696.peg

14. (S)-2-Aceto-2-hydroxybutanoate pyruvate-lyase (carboxylating) (ACHBPL), EC 2.2.1.6
   2-Oxobutanoate + Hydroxy ethyl Thiamin diphosphate <-> (S)-2-Aceto-2-hydroxybutanoate + Thiamine diphosphate  (cytosol)
   Genes: 1181766.3.3793_7.peg or 1181766.3.3794_6.peg or 1181766.3.3877_6.peg or 1181766.3.3878_7.peg or 1181766.3.4701_6.peg or 1181766.3.4702_7.peg or 1181766.3.4920_7.peg

15. (S)-2-Aceto-2-hydroxybutanoate isomerase (2AHBUTI), EC 1.1.1.86, 5.4.99.3
   (S)-2-Aceto-2-hydroxybutanoate <-> (R)-3-Hydroxy-3-methyl-2-oxopentanoate  (cytosol)
   Genes: (A17E_RS05025 or WP_000024951.1) or (A17E_RS05025 or WP_000024951.1)

16. (R)-2,3-Dihydroxy-3-methylpentanoate:NADP+ oxidoreductase (23DHMPO), EC 1.1.1.86
   (R)-2,3-Dihydroxy-3-methylpentanoate + NADP+ <-> (R)-3-Hydroxy-3-methyl-2-oxopentanoate + H+ + NADPH  (cytosol)
   Genes: (WP_000024951.1 or A17E_RS05025) or (A17E_RS05025 or WP_000024951.1)

17. ketol-acid reductoisomerase (2-Acetolactate) (KARA2), EC 1.1.1.86
   (S)-2-Aceto-2-hydroxybutanoate + H+ + NADPH <-> (R)-2,3-Dihydroxy-3-methylpentanoate + NADP+  (cytosol)
   Genes: 1181766.3.3883.peg

18. Dihydroxy-acid dehydratase (2,3-dihydroxy-3-methylpentanoate) (DHAD2), EC 4.2.1.9
   (R)-2,3-Dihydroxy-3-methylpentanoate -> 3-methyl-2-oxopentanoate + H2O  (cytosol)
   Genes: 1181766.3.3880.peg or 1181766.3.4502.peg

19. pyruvatethiamin diphosphate acetaldehydetransferase (ACLS_a), EC 2.2.1.6
   H+ + Pyruvate + Thiamine diphosphate -> CO2 + Hydroxy ethyl Thiamin diphosphate  (cytosol)
   Genes: ((A17E_RS05485 or A17E_RS05055 or A17E_RS01125) and (A17E_RS0125160 or A17E_RS05050 or A17E_RS01120 or A17E_RS0125155 or A17E_RS05490 or WP_001252744.1)) or A17E_RS00930 or (WP_000168476.1 or WP_000751634.1 or WP_001315617.1)

20. 2-Acetolactate pyruvate-lyase (carboxylating) (ACLS_b), EC 2.2.1.6
   (S)-2-Acetolactate + Thiamine diphosphate <-> Hydroxy ethyl Thiamin diphosphate + Pyruvate  (cytosol)
   Genes: 1181766.3.3793_7.peg or 1181766.3.3794_6.peg or 1181766.3.3877_6.peg or 1181766.3.3878_7.peg or 1181766.3.4701_6.peg or 1181766.3.4702_7.peg or 1181766.3.4920_7.peg

21. acetolactate synthase (ACLS), EC 2.2.1.6
   H+ + 2 Pyruvate -> (S)-2-Acetolactate + CO2  (cytosol)
   Genes: WP_001315617.1 or WP_000168476.1 or WP_000751634.1

22. (S)-2-Acetolactate isomerase (ALACI), EC 5.4.99.3, 1.1.1.86
   (S)-2-Acetolactate <-> 2-Oxo-3-hydroxyisovalerate  (cytosol)
   Genes: 1181766.3.3883.peg

23. ketol-acid reductoisomerase (2,3-dihydroxy-3-methylbutanoate) (KARA3), EC 1.1.1.86
   (R)-2,3-Dihydroxy-3-methylbutanoate + NADP+ <-> 2-Oxo-3-hydroxyisovalerate + H+ + NADPH  (cytosol)
   Genes: 1181766.3.3883.peg

24. ketol-acid reductoisomerase (2,3-dihydroxy-3-methylbutanoate) (KARA1), EC 1.1.1.86
   (R)-2,3-Dihydroxy-3-methylbutanoate + NADP+ <-> (S)-2-Acetolactate + H+ + NADPH  (cytosol)
   Genes: 1181766.3.3883.peg

25. Lipoamide synthase (LPAMS), EC 1.2.4.1
   S-Acetyldihydrolipoamide + Thiamine diphosphate -> Hydroxy ethyl Thiamin diphosphate + lipoamide  (cytosol)
   Genes: A17E_RS00930

26. 3-isopropylmalate dehydrogenase (EC 1.1.1.85) (IPMDr)
   3-Carboxy-2-hydroxy-4-methylpentanoate + NAD+ <-> 3-Carboxy-4-methyl-2-oxopentanoate + H+ + NADH  (cytosol)
   Genes: 1181766.3.4696.peg

27. 2-Oxo-4-methyl-3-carboxypentanoate decarboxylation (OMCDC), EC 1.1.1.85
   3-Carboxy-4-methyl-2-oxopentanoate + H+ -> 4-methyl-2-oxopentanoate + CO2  (cytosol)

28. 3-isopropylmalate dehydratase (IPPMIa), EC 4.2.1.33
   3-Carboxy-2-hydroxy-4-methylpentanoate <-> 2-Isopropylmaleate + H2O  (cytosol)
   Genes: 1181766.3.4694_16.peg or 1181766.3.4695_15.peg

29. 2-isopropylmalate hydratase (IPPMIb), EC 4.2.1.33
   2-Isopropylmaleate + H2O <-> 3-Carboxy-3-hydroxy-4-methylpentanoate  (cytosol)
   Genes: 1181766.3.4694_16.peg or 1181766.3.4695_15.peg

30. 2-Methylacetyl-CoA thiolase (MACCOAT), EC 2.3.1.16
   2-methylacetoacetyl-CoA(4-) + CoA -> Acetyl-CoA + Propanoyl-CoA  (cytosol)
   Genes: WP_000438745.1 or A17E_RS04580 or WP_000531944.1 or A17E_RS12460

31. (2R,3S)-2-methylmalyl-CoA hydro-lyase (2-methylfumaryl-CoA-forming) (MMCOAHL)
   L-erythro-3-Methylmalyl-CoA <-> H2O + H+ + Mesaconyl-CoA  (cytosol)
   Genes: A17E_RS04575 or WP_001059069.1 or A17E_RS12465

Genes: WP_000024951.1, A17E_RS05025, 1181766.3.4697.peg, 1181766.3.3793_7.peg, 1181766.3.3794_6.peg, 1181766.3.3877_6.peg, 1181766.3.3878_7.peg, 1181766.3.4701_6.peg, 1181766.3.4702_7.peg, 1181766.3.4920_7.peg, WP_001315617.1, WP_000168476.1, WP_000751634.1, A17E_RS05485, A17E_RS05055, A17E_RS01125, A17E_RS0125160, A17E_RS05050, A17E_RS01120, A17E_RS0125155, A17E_RS05490, WP_001252744.1, A17E_RS00930, A17E_RS23190, 1181766.3.3883.peg, A17E_RS12810, 1181766.3.3880.peg, 1181766.3.4502.peg, A17E_RS04575, A17E_RS12465, 1181766.3.3879_18.peg, 1181766.3.4696.peg, 1181766.3.4694_16.peg, 1181766.3.4695_15.peg, WP_000438745.1, A17E_RS04580, WP_000531944.1, A17E_RS12460, WP_001059069.1, 1181766.3.3667.peg